gluconeogenesis I in an organism or community that the file does not name
Subsystem of Oscillatoria-nigro-viridis (paromita98/RECONSTRUCTION-OF-GENOME-SCALE-METABOLIC-MODEL), a genome-scale metabolic model of an organism or community that the file does not name. It holds 23 reactions and 13 genes.

reaction | equation | compartment | EC | gene rule | PMID
(S)-malate:NAD+ oxidoreductase (decarboxylating) | NAD + L-Malate → CO2 + Pyruvate + NADH | cytosol | 1.1.1.38 | NC_019729_1_3865146_3866378 | -
ATP:pyruvate,water phosphotransferase | H2O + Pyruvate + ATP → Phosphate + 3 H+ + AMP + Phosphoenolpyruvate | cytosol | 2.7.9.2 | NC_019729_1_5347898_5350258 | -
ATP:oxaloacetate carboxy-lyase (transphosphorylating;phosphoenolpyruvate-forming) | ATP + Oxaloacetate ⇌ CO2 + ADP + Phosphoenolpyruvate | cytosol | 4.1.1.49 | - | -
2-phospho-D-glycerate hydro-lyase (phosphoenolpyruvate-forming) | 2-Phospho-D-glycerate ⇌ H2O + Phosphoenolpyruvate | cytosol | 4.2.1.11 | NC_019729_1_5666461_5667729 | -
(S)-Malate:NADP+ oxidoreductase(oxaloacetate-decarboxylating) | NADP + L-Malate → CO2 + Pyruvate + NADPH | cytosol | 1.1.1.40 | NC_019729_1_3865146_3866378 | -
(S)-malate:NAD+ oxidoreductase | NAD + L-Malate ⇌ H+ + NADH + Oxaloacetate | cytosol | 1.1.1.37 | NC_019729_1_5493174_5493995 | -
oxaloacetate carboxy-lyase (pyruvate-forming) | H+ + Oxaloacetate → CO2 + Pyruvate | cytosol | 1.1.1.38 | NC_019729_1_3865146_3866378 | -
D-Fructose-1,6-bisphosphate 1-phosphohydrolase | H2O + D-fructose-1,6-bisphosphate → Phosphate + D-fructose-6-phosphate | cytosol | 3.1.3.11 | NC_019729_1_3284662_3285645 or NC_019729_1_4993800_4994834 | -
D-glucose-6-phosphate aldose-ketose-isomerase | D-glucose-6-phosphate ⇌ D-fructose-6-phosphate | cytosol | 5.3.1.9 | NC_019729_1_5842249_5843790 | -
beta-D-Glucose 6-phosphate ketol-isomerase | beta-D-Glucose 6-phosphate ⇌ D-fructose-6-phosphate | cytosol | 5.3.1.9 | NC_019729_1_5842249_5843790 | -
D-fructose-1,6-bisphosphate D-glyceraldehyde-3-phosphate-lyase (glycerone-phosphate-forming) | D-fructose-1,6-bisphosphate ⇌ Glycerone-phosphate + Glyceraldehyde3-phosphate | cytosol | 4.1.2.13, 4.1.2.7 | NC_019729_1_2340073_2341128 | -
D-glyceraldehyde-3-phosphate aldose-ketose-isomerase | Glyceraldehyde3-phosphate ⇌ Glycerone-phosphate | cytosol | 5.3.1.1 | NC_019729_1_1520301_1519579 | -
Sedoheptulose 1,7-bisphosphate D-glyceraldehyde-3-phosphate-lyase | Sedoheptulose 1,7-bisphosphate ⇌ Glycerone-phosphate + D-Erythrose4-phosphate | cytosol | 4.1.2.13, 4.1.2.7 | NC_019729_1_2340073_2341128 | -
D-Fructose 1-phosphate D-glyceraldehyde-3-phosphate-lyase | D-fructose-1-phosphate ⇌ Glycerone-phosphate + D-Glyceraldehyde | cytosol | 4.1.2.13, 4.1.2.7 | NC_019729_1_2340073_2341128 | -
beta-D-fructose-1,6-bisphosphate D-glyceraldehyde-3-phosphate-lyase (glycerone-phosphate-forming) | 1,6-di-O-phosphonato-beta-D-fructofuranose ⇌ Glycerone-phosphate + Glyceraldehyde3-phosphate | cytosol | 4.1.2.13, 4.1.2.7 | NC_019729_1_2340073_2341128 | -
D-Glyceraldehyde-3-phosphate:NAD+ oxidoreductase(phosphorylating) | Phosphate + NAD + Glyceraldehyde3-phosphate ⇌ H+ + NADH + 1,3-Bisphospho-D-glycerate | cytosol | 1.2.1.12 | NC_019729_1_30837_29818 or NC_019729_1_5852133_5853125 | -
ATP:3-phospho-D-glycerate 1-phosphotransferase | 3-Phosphoglycerate + ATP ⇌ ADP + 1,3-Bisphospho-D-glycerate | cytosol | 2.7.2.3 | NC_019729_1_4608860_4607667 | -
2-Phospho-D-glycerate 2,3-phosphomutase | 2-Phospho-D-glycerate ⇌ 3-Phosphoglycerate | cytosol | 5.4.2.12 | NC_019729_1_1617412_1618938 | -
alpha-D-Glucose 6-phosphate ketol-isomerase | D-glucose-6-phosphate ⇌ beta-D-Glucose 6-phosphate | cytosol | 5.3.1.9 | NC_019729_1_5842249_5843790 | -
3-Phospho-D-erythronate hydro-lyase | 3-Phospho-D-erythronate ⇌ H2O + Phosphoenol-4-deoxy-3-tetrulosonate | cytosol | 4.2.1.11 | NC_019729_1_5666461_5667729 | -
alpha-D-Glucose 6-phosphate ketol-isomerase | 6-O-phosphonato-alpha-D-glucopyranose ⇌ 6-O-phosphonato-beta-D-fructofuranose | cytosol | 5.3.1.9 | NC_019729_1_5842249_5843790 | -
beta-D-Fructose 1,6-bisphosphate 1-phosphohydrolase | H2O + 1,6-di-O-phosphonato-beta-D-fructofuranose → Phosphate + 6-O-phosphonato-beta-D-fructofuranose | cytosol | 3.1.3.11 | NC_019729_1_3284662_3285645 or NC_019729_1_4993800_4994834 | -
Fructose-bisphosphatase | H2O + 1,6-di-O-phosphonato-beta-D-fructofuranose → Phosphate + D-fructose-6-phosphate | cytosol | 3.1.3.11 | NC_019729_1_3284662_3285645 or NC_019729_1_4993800_4994834 | -